JB_bin_3_pep (JianfengLiu1/Biohydrogen_GEMs_iMeta): Xylan Metabolism
Organism: an organism or community that the file does not name
4 reactions and 2 genes.
The model file names no subsystems; reactions are grouped by the subsystem or pathway that their identifiers have in BiGG, VMH, KEGG or MetaCyc, so a group may be only a fragment of its pathway.

- H2O + Xylan (4 backbone units, 1 glcur side chain) <-> D-Glucuronate + Xylotetraose in the cytosol. Alpha-glucuronidase, de-branching xylan, no gene assigned. MetaNetX MNXR100232.
- 3 H2O + Xylotetraose <-> 4 D-Xylose in the cytosol. Exo-xylosidase, encoded by JB_bin_3_GM001275 or JB_bin_3_GM001990. MetaNetX MNXR105258.
- 2 H2O + Xylotriose <-> 3 D-Xylose in the cytosol. Exo-xylosidase, encoded by JB_bin_3_GM001275 or JB_bin_3_GM001990. MetaNetX MNXR105259.
- H2O + Xylobiose <-> 2 D-Xylose in the cytosol. Exo-xylosidase, encoded by JB_bin_3_GM001275 or JB_bin_3_GM001990. MetaNetX MNXR105260.